One subsystem of E. coli pgi21h (JBEI/jqmm), a genome-scale metabolic model of Escherichia coli str. K-12 substr. MG1655: 8 reactions and 11 genes.

1. Phosphoglycerate dehydrogenase, EC 1.1.1.95
   3 Phospho D glycerate + NAD+ -> 3 Phosphohydroxypyruvate + H + Nicotinamide adenine dinucleotide reduced  (cytosol)
   Genes: serA [b2913]

2. Phosphoserine transaminase, EC 2.6.1.52
   3 Phosphohydroxypyruvate + L Glutamate -> 2 Oxoglutarate + O Phospho L serine  (cytosol)
   Genes: serC [b0907]

3. Phosphoserine phosphatase (L-serine), EC 3.1.3.3
   H2O + O Phospho L serine -> Phosphate + L Serine  (cytosol)
   Genes: serB [b4388]

4. GHMT2
   L Serine + 5 6 7 8 Tetrahydrofolate -> Glycine + H2O + 5 10 Methylenetetrahydrofolate  (cytosol)
   Genes: glyA [b2551]

5. L-serine deaminase, EC 4.3.1.15, 4.3.1.17, 4.3.1.19
   L Serine -> Ammonium + Pyruvate  (cytosol)
   Genes: sdaA [b1814] or sdaB [b2797] or tnaA [b3708] or (tdcG [b3111] and tdcG [b3112])

6. D-serine deaminase, EC 4.3.1.18
   D Serine -> Ammonium + Pyruvate  (cytosol)
   Genes: dsdA [b2366]

7. L-threonine dehydrogenase, EC 1.1.1.103
   NAD+ + L Threonine -> L 2 Amino 3 oxobutanoate + H + Nicotinamide adenine dinucleotide reduced  (cytosol)
   Genes: tdh [b3616]

8. GLYATi
   L 2 Amino 3 oxobutanoate + CoA -> Acetyl CoA + Glycine  (cytosol)
   Genes: kbl [b3617]

Subsystem: Glycine and Serine Metabolism